Cardiolipin Biosynthesis CL(22:6(4Z,7Z,10Z,13Z,16Z,19Z)/14:0/22:6(4Z,7Z,10Z,13Z,16Z,19Z)/20:2(11Z,14Z)) (SMP0230126)

Organism: Homo sapiens
Category: Metabolite Pathway / Metabolic

Reactions among these elements
1. Dihydroxyacetone phosphate + NADH => Glycerol 3-phosphate + NAD; enzyme: Glycerol-3-phosphate dehydrogenase [NAD(+)], cytoplasmic (GPD1)
2. Docosahexaenoyl-CoA + Glycerol 3-phosphate => Coenzyme A + LysoPA(22:6(4Z,7Z,10Z,13Z,16Z,19Z)/0:0); enzyme: Glycerol-3-phosphate acyltransferase (GPAM)

Proteins
Glycerol-3-phosphate dehydrogenase [NAD(+)], cytoplasmic (GPD1, P21695); 1-Acyl-sn-glycerol-3-phosphate acyltransferase epsilon (AGPAT5, Q9NUQ2); Phosphatidate cytidylyltransferase 2 (CDS2, O95674); CDP-diacylglycerol--glycerol-3-phosphate 3-phosphatidyltransferase, mitochondrial (PGS1, Q32NB8); Phosphatidylglycerophosphatase and protein-tyrosine phosphatase 1 (PTPMT1, Q8WUK0); Cardiolipin synthase (CRLS1, Q9UJA2); Glycerol-3-phosphate acyltransferase

Genes in the diagram
GPAM

Metabolites
CDP-DG(22:6(4Z,7Z,10Z,13Z,16Z,19Z)/20:2(11Z,14Z)); Coenzyme A; Cytidine monophosphate; Cytidine triphosphate; Dihydroxyacetone phosphate; Docosahexaenoyl-CoA; Glycerol 3-phosphate; Hydrogen Ion; LysoPA(22:6(4Z,7Z,10Z,13Z,16Z,19Z)/0:0); NAD; NADH; PA(22:6(4Z,7Z,10Z,13Z,16Z,19Z)/14:0); PG(16:0/16:0); Phosphate; Pyrophosphate; Tetradecanoyl-CoA ; Water

Summary
Cardiolipin (CL) is an important component of the inner mitochondrial membrane where it constitutes about 20% of the total lipid composition. It is essential for the optimal function of numerous enzymes that are involved in mitochondrial energy metabolism (Wikipedia). Cardiolipin biosynthesis occurs mainly in the mitochondria, but there also exists an alternative synthesis route for CDP-diacylglycerol that takes place in the endoplasmic reticulum. This second route may supplement this pathway. All membrane-localized enzymes are coloured dark green in the image. First, dihydroxyacetone phosphate (or glycerone phosphate) from glycolysis is used by the cytosolic enzyme glycerol-3-phosphate dehydrogenase [NAD(+)] to synthesize sn-glycerol 3-phosphate. Second, the mitochondrial outer membrane enzyme glycerol-3-phosphate acyltransferase esterifies an acyl-group to the sn-1 position of sn-glycerol 3-phosphate to form 1-acyl-sn-glycerol 3-phosphate (lysophosphatidic acid or LPA). Third, the enzyme 1-acyl-sn-glycerol-3-phosphate acyltransferase converts LPA into phosphatidic acid (PA or 1,2-diacyl-sn-glycerol 3-phosphate) by esterifying an acyl-group to the sn-2 position of the glycerol backbone. PA is then transferred to the inner mitochondrial membrane to continue cardiolipin synthesis. Fourth, magnesium-dependent phosphatidate cytidylyltransferase catalyzes the conversion of PA into CDP-diacylglycerol. Fifth, CDP-diacylglycerol--glycerol-3-phosphate 3-phosphatidyltransferase synthesizes phosphatidylglycerophosphate (PGP). Sixth, phosphatidylglycerophosphatase and protein-tyrosine phosphatase dephosphorylates PGP to form phosphatidylglycerol (PG). Last, cardiolipin synthase catalyzes the synthesis of cardiolipin by transferring a phosphatidyl group from a second CDP-diacylglycerol to PG. It requires a divalent metal cation cofactor.

References
PMID 16678169, PMID 21173190, PMID 22409430, PMID 16460752, PMID 24549054, PMID 7772607, PMID 14702039, PMID 17974005